One subsystem of hh2_transposed_filled_constrained (YahyaFarooqi/AntiGEM), a genome-scale metabolic model of Bacillus subtilis subsp. subtilis str. 168: 9 reactions and 11 genes.
The model file names no subsystems; reactions are grouped by the subsystem or pathway that their identifiers have in BiGG, VMH, KEGG or MetaCyc, so a group may be only a fragment of its pathway.

1. Aspartate kinase, EC 2.7.2.4
   L-Aspartate + ATP <-> 4-Phospho-L-aspartate + ADP  (cytosol)
   Genes: dapG or lysCA or thrD
   Rhea 23779, 23777; KEGG R00480; MetaNetX MNXR96085

2. Aspartate-semialdehyde dehydrogenase, EC 1.2.1.11
   L-Aspartate 4-semialdehyde + NADP+ + Phosphate <-> 4-Phospho-L-aspartate + H+ + NADPH  (cytosol)
   Genes: asd
   Rhea 24285, 24284; KEGG R02291; MetaNetX MNXR96039

3. Diaminopimelate epimerase, EC 5.1.1.7
   LL-2,6-Diaminoheptanedioate <-> Meso-2,6-Diaminoheptanedioate  (cytosol)
   Genes: dapF
   Rhea 15396, 15395; KEGG R02735; MetaNetX MNXR97143

4. Diaminopimelate decarboxylase, EC 4.1.1.20
   Meso-2,6-Diaminoheptanedioate + H+ -> CO2 + L-Lysine  (cytosol)
   Genes: lysA
   Rhea 15101, 15104; KEGG R00451; MetaNetX MNXR97141

5. Homoserine dehydrogenase (NADPH), EC 1.1.1.3
   L-Homoserine + NADP+ <-> L-Aspartate 4-semialdehyde + H+ + NADPH  (cytosol)
   Genes: hom
   Rhea 15761, 15764; KEGG R01775; MetaNetX MNXR100734

6. Dihydrodipicolinate synthase
   L-Aspartate 4-semialdehyde + Pyruvate -> 2,3-Dihydrodipicolinate + 2 H2O + H+  (cytosol)
   Genes: dapA
   Rhea 14846, 14848; MetaNetX MNXR125801

7. Dihydrodipicolinate reductase (NADPH), EC 1.3.1.26
   2,3-Dihydrodipicolinate + H+ + NADPH -> NADP+ + 2,3,4,5-Tetrahydrodipicolinate  (cytosol)
   Genes: dapB
   MetaNetX MNXR134418

8. Homoserine kinase, EC 2.7.1.39
   ATP + L-Homoserine -> ADP + H+ + O-Phospho-L-homoserine  (cytosol)
   Genes: thrB
   Rhea 13985, 13987; KEGG R01771; MetaNetX MNXR100737

9. Threonine synthase, EC 4.2.3.1
   H2O + O-Phospho-L-homoserine -> Phosphate + L-Threonine  (cytosol)
   Genes: thrC
   Rhea 10842, 10841; KEGG R01466; MetaNetX MNXR104846

Genes: asd, dapG, lysCA, thrD, lysA, dapF, dapB, dapA, hom, thrB, thrC

Subsystem: Threonine and Lysine Metabolism